Gut microbiome atlas model msp_0222: Taurine and hypotaurine metabolism
Organism: [Clostridium] sp. CAG:354 28 25 (metagenomic species pangenome msp_0222)
3 reactions.
The model file names no subsystems; reactions are grouped by the subsystem or pathway that their identifiers have in BiGG, VMH, KEGG or MetaCyc, so a group may be only a fragment of its pathway.

- Phosphate + Acetyl-CoA + H+ <-> CoA + Acetylphosphate in the cytosol. Acetyl-CoA:orthophosphate acetyltransferase (EC 2.3.1.8), no gene assigned.
- ADP + Acetylphosphate -> ATP + Acetate + H+ in the cytosol. ATP:acetate phosphotransferase (EC 2.7.2.1, 2.7.2.15), no gene assigned.
- H2O + NAD + 3-Sulfinoalanine -> NADH + H+ + L-Cysteate in the cytosol. rxn01758, no gene assigned.